Enterobacter-Hormaechei (paromita98/RECONSTRUCTION-OF-GENOME-SCALE-METABOLIC-MODEL): oleate beta-oxidation (isomerase-dependent, yeast)
Organism: Enterobacter hormaechei
10 reactions and 2 genes.

1. 3-cis-Dodecenoyl-CoA delta3-cis-delta2-trans-isomerase, EC 5.3.3.8
   (3Z)-Dodecenoyl-CoA <=> H+ + (2E)-Dodecenoyl-CoA  (cytosol)
   Genes: NZ_CP035385_1_3338516_3336381 or NZ_CP035385_1_4609742_4611928

2. cis,cis-3,6-Dodecadienoyl-CoA delta3-cis-delta2-trans-isomerase, EC 5.3.3.8
   cis,cis-3,6-Dodecadienoyl-CoA <=> trans,cis-Lauro-2,6-dienoyl-CoA  (cytosol)
   Genes: NZ_CP035385_1_3338516_3336381 or NZ_CP035385_1_4609742_4611928

3. hexadecenoyl-coa cis-trans isomerization, EC 5.3.3.8
   Hexadecenoyl-CoA => H+ + (2E)-Hexadecenoyl-CoA  (cytosol)
   Genes: NZ_CP035385_1_3338516_3336381 or NZ_CP035385_1_4609742_4611928

4. Octadecenoyl-coa cis-trans isomerization, EC 5.3.3.8
   Octadecenoyl-CoA => (2E)-Octadecenoyl-CoA  (cytosol)
   Genes: NZ_CP035385_1_3338516_3336381 or NZ_CP035385_1_4609742_4611928

5. tetradecenoyl-coa cis-trans isomerization, EC 5.3.3.8
   Tetradecenoyl-CoA => H+ + (2E)-Tetradecenoyl-CoA  (cytosol)
   Genes: NZ_CP035385_1_3338516_3336381 or NZ_CP035385_1_4609742_4611928

6. acyl-CoA oxidase (octadecanoyl-CoA), peroxisomal, EC 1.3.3.6
   H+ + O2 + strcoa => H2O2 + (2E)-Octadecenoyl-CoA  (cytosol)

7. acyl-CoA oxidase (hexadecanoyl-CoA), peroxisomal, EC 1.3.3.6
   O2 + Palmitoyl-CoA => H2O2 + (2E)-Hexadecenoyl-CoA  (cytosol)

8. acyl-CoA oxidase, EC 1.3.3.6
   O2 + Myristoyl-CoA => H2O2 + (2E)-Tetradecenoyl-CoA  (cytosol)

9. acyl-CoA oxidase (dodecanoyl-CoA), peroxisomal, EC 1.3.3.6
   O2 + Lauroyl-CoA => H2O2 + (2E)-Dodecenoyl-CoA  (cytosol)

10. acyl-CoA oxidase (decanoyl-CoA), peroxisomal, EC 1.3.3.6
   O2 + Decanoyl-CoA => H2O2 + (2E)-Decenoyl-CoA  (cytosol)